One subsystem of Generic genome-scale metabolic model of Homo sapiens (QuantitativeBiology/ai-hackathon-humangem), a genome-scale metabolic model of Homo sapiens: 32 reactions and 6 genes.

1. fatty-acid synthase system (acetyl-[ACP]), EC 2.3.1.85, 2.3.1.179
   acetyl-[ACP] + H+ + malonyl-[ACP] → [ACP] + acetoacetyl-[ACP] + CO2  (cytosol)
   Genes: OXSM or FASN
   Evidence: PMID 11750882, 4452359, 6137188, 7567999, 7834997, 8962082

2. (3R)-3-hydroxybutanoyl-[acyl-carrier protein]:NADP+ oxidoreductase, EC 2.3.1.85, 2.3.1.86, 1.1.1.100
   acetoacetyl-[ACP] + H+ + NADPH → (R)-3-hydroxybutanoyl-[ACP] + NADP+  (cytosol)
   Genes: FASN
   Evidence: PMID 11750882, 4452359, 6137188, 7567999, 7834997, 8962082

3. (3R)-3-hydroxybutanoyl-[acyl-carrier-protein] hydro-lyase, EC 2.3.1.85, 4.2.1.59
   (R)-3-hydroxybutanoyl-[ACP] → but-2-enoyl-[ACP] + H2O  (cytosol)
   Genes: FASN
   Evidence: PMID 6137188, 8962082

4. butyryl-[acp]:NADP+ trans-2-oxidoreductase, EC 2.3.1.85, 1.3.1.39
   but-2-enoyl-[ACP] + H+ + NADPH → butyryl-[ACP] + NADP+  (cytosol)
   Genes: PECR or MECR or FASN

5. fatty-acid synthase system (butyryl-[ACP]), EC 2.3.1.85, 2.3.1.41, 2.3.1.179
   butyryl-[ACP] + H+ + malonyl-[ACP] → [ACP] + 3-oxohexanoyl-[ACP] + CO2  (cytosol)
   Genes: OXSM or FASN
   Evidence: PMID 11750882, 4452359, 6137188, 7567999, 7834997, 8962082

6. (3R)-3-hydroxyhexanoyl-[acyl-carrier-protein]:NADP+ oxidoreductase, EC 2.3.1.85, 2.3.1.86, 1.1.1.100
   3-oxohexanoyl-[ACP] + H+ + NADPH → D-3-hydroxyhexanoyl-[ACP] + NADP+  (cytosol)
   Genes: FASN
   Evidence: PMID 11750882, 4452359, 6137188, 7567999, 7834997, 8962082

7. (3R)-3-hydroxybutanoyl-[acyl-carrier-protein] hydro-lyase, EC 2.3.1.85, 4.2.1.59
   D-3-hydroxyhexanoyl-[ACP] → (2E)-hexenoyl-[ACP] + H2O  (cytosol)
   Genes: FASN
   Evidence: PMID 7567999

8. hexanoyl-[acp]:NADP+ trans-2-oxidoreductase, EC 2.3.1.85, 1.3.1.39
   (2E)-hexenoyl-[ACP] + H+ + NADPH → hexanoyl-[ACP] + NADP+  (cytosol)
   Genes: FASN
   Evidence: PMID 7567999

9. fatty-acid synthase system (hexanoyl-[ACP]), EC 2.3.1.85, 2.3.1.41, 2.3.1.179
   H+ + hexanoyl-[ACP] + malonyl-[ACP] → [ACP] + 3-oxooctanoyl-[ACP] + CO2  (cytosol)
   Genes: OXSM or FASN
   Evidence: PMID 11750882, 4452359, 6137188, 7567999, 7834997, 8962082

10. (3R)-3-hydroxyoctanoyl-[acyl-carrier-protein]:NADP+ oxidoreductase, EC 2.3.1.85, 2.3.1.86, 1.1.1.100
   3-oxooctanoyl-[ACP] + H+ + NADPH → (R)-3-hydroxyoctanoyl-[ACP] + NADP+  (cytosol)
   Genes: FASN
   Evidence: PMID 11750882, 4452359, 6137188, 7567999, 7834997, 8962082

11. (3R)-3-hydroxyoctanoyl-[acyl-carrier-protein] hydro-lyase, EC 2.3.1.85, 4.2.1.59
   (R)-3-hydroxyoctanoyl-[ACP] → (2E)-octenoyl-[ACP] + H2O  (cytosol)
   Genes: FASN
   Evidence: PMID 7567999

12. octanoyl-[acp]:NADP+ trans-2-oxidoreductase, EC 2.3.1.85, 1.3.1.39
   (2E)-octenoyl-[ACP] + H+ + NADPH → NADP+ + octanoyl-[ACP]  (cytosol)
   Genes: FASN
   Evidence: PMID 7567999

13. fatty-acid synthase system (malonyl-[ACP]), EC 2.3.1.85, 2.3.1.41, 2.3.1.179
   H+ + malonyl-[ACP] + octanoyl-[ACP] → [ACP] + 3-oxodecanoyl-[ACP] + CO2  (cytosol)
   Genes: OXSM or FASN
   Evidence: PMID 11750882, 4452359, 6137188, 7567999, 7834997, 8962082

14. (3R)-3-hydroxydecanoyl-[acyl-carrier-protein]:NADP+ oxidoreductase, EC 2.3.1.85, 2.3.1.86, 1.1.1.100
   3-oxodecanoyl-[ACP] + H+ + NADPH → (R)-3-hydroxydecanoyl-[ACP] + NADP+  (cytosol)
   Genes: FASN
   Evidence: PMID 11750882, 4452359, 6137188, 7567999, 7834997, 8962082

15. (3R)-3-hydroxydecanoyl-[acyl-carrier-protein] hydro-lyase, EC 2.3.1.85, 4.2.1.59
   (R)-3-hydroxydecanoyl-[ACP] → (2E)-decenoyl-[ACP] + H2O  (cytosol)
   Genes: FASN
   Evidence: PMID 7567999

16. decanoyl-[acp]:NADP+ trans-2-oxidoreductase, EC 2.3.1.85, 1.3.1.39
   (2E)-decenoyl-[ACP] + H+ + NADPH → decanoyl-[ACP] + NADP+  (cytosol)
   Genes: FASN
   Evidence: PMID 7567999

17. fatty-acid synthase system (decanoyl-[ACP]), EC 2.3.1.85, 2.3.1.41, 2.3.1.179
   decanoyl-[ACP] + H+ + malonyl-[ACP] → [ACP] + 3-oxododecanoyl-[ACP] + CO2  (cytosol)
   Genes: OXSM or FASN
   Evidence: PMID 11750882, 4452359, 6137188, 7567999, 7834997, 8962082

18. (3R)-3-hydroxydodecanoyl-[acyl-carrier-protein]:NADP+ oxidoreductase, EC 2.3.1.85, 2.3.1.86, 1.1.1.100
   3-oxododecanoyl-[ACP] + H+ + NADPH → D-3-hydroxydodecanoyl-[ACP] + NADP+  (cytosol)
   Genes: FASN
   Evidence: PMID 11750882, 4452359, 6137188, 7567999, 7834997, 8962082

19. (3R)-3-hydroxydodecanoyl-[acyl-carrier-protein] hydro-lyase, EC 2.3.1.85, 4.2.1.59
   D-3-hydroxydodecanoyl-[ACP] → (2E)-dodecenoyl-[ACP] + H2O  (cytosol)
   Genes: FASN
   Evidence: PMID 7567999

20. dodecanoyl-[acp]:NADP+ trans-2-oxidoreductase, EC 2.3.1.85, 1.3.1.39
   (2E)-dodecenoyl-[ACP] + H+ + NADPH → dodecanoyl-[ACP] + NADP+  (cytosol)
   Genes: FASN
   Evidence: PMID 7567999

21. fatty-acid synthase system (dodecanoyl-[ACP]), EC 2.3.1.85, 2.3.1.41, 2.3.1.179
   dodecanoyl-[ACP] + H+ + malonyl-[ACP] → [ACP] + 3-oxotetradecanoyl-[ACP] + CO2  (cytosol)
   Genes: OXSM or FASN
   Evidence: PMID 11750882, 4452359, 6137188, 7567999, 7834997, 8962082

22. (3R)-3-hydroxytetradecanoyl-[acyl-carrier-protein]:NADP+ oxidoreductase, EC 2.3.1.85, 2.3.1.86, 1.1.1.100
   3-oxotetradecanoyl-[ACP] + H+ + NADPH ⇌ HMA + NADP+  (cytosol)
   Genes: FASN
   Evidence: PMID 11750882, 4452359, 6137188, 7567999, 7834997, 8962082

23. (3R)-3-hydroxytetradecanoyl-[acyl-carrier-protein] hydro-lyase, EC 2.3.1.85, 4.2.1.59
   HMA → (2E)-tetradecenoyl-[ACP] + H2O  (cytosol)
   Genes: FASN
   Evidence: PMID 7567999

24. tetradecanoyl-[acp]:NADP+ trans-2-oxidoreductase, EC 2.3.1.85, 1.3.1.39
   (2E)-tetradecenoyl-[ACP] + H+ + NADPH → NADP+ + tetradecanoyl-[ACP]  (cytosol)
   Genes: FASN
   Evidence: PMID 7567999

25. fatty-acid synthase system (malonyl-[ACP]), EC 2.3.1.85, 2.3.1.41, 2.3.1.179
   H+ + malonyl-[ACP] + tetradecanoyl-[ACP] → [ACP] + 3-oxohexadecanoyl-[ACP] + CO2  (cytosol)
   Genes: OXSM or FASN
   Evidence: PMID 11750882, 4452359, 6137188, 7567999, 7834997, 8962082

26. (3R)-3-hydroxypalmitoyl-[acyl-carrier-protein]:NADP+ oxidoreductase, EC 2.3.1.85, 2.3.1.86, 1.1.1.100
   3-oxohexadecanoyl-[ACP] + H+ + NADPH → (R)-3-hydroxypalmitoyl-[ACP] + NADP+  (cytosol)
   Genes: FASN
   Evidence: PMID 11750882, 4452359, 6137188, 7567999, 7834997, 8962082

27. (3R)-3-hydroxypalmitoyl-[acyl-carrier-protein] hydro-lyase, EC 2.3.1.85, 4.2.1.59
   (R)-3-hydroxypalmitoyl-[ACP] → (2E)-hexadecenoyl-[ACP] + H2O  (cytosol)
   Genes: FASN
   Evidence: PMID 7567999

28. hexadecanoyl-[acp]:NADP+ trans-2-oxidoreductase, EC 2.3.1.85, 1.3.1.39
   (2E)-hexadecenoyl-[ACP] + H+ + NADPH → hexadecanoyl-[ACP] + NADP+  (cytosol)
   Genes: FASN
   Evidence: PMID 7567999

29. acetyl-CoA:carbon-dioxide ligase (ADP-forming), EC 6.4.1.2
   acetyl-CoA + carboxybiotin-carboxyl-carrier → apoC-lys_btn + malonyl-CoA  (mitochondria)
   Genes: ACACB
   Evidence: PMID 10677481, 16721829, 17126822, 235695, 24055, 6116153, 6116159, 6116163, 6138355, 7732023, 9099716

30. MAR20112, EC 6.4.1.2
   apoC-lys_btn + ATP + HCO3- → ADP + carboxybiotin-carboxyl-carrier + H+ + Pi  (mitochondria)
   Genes: ACACB
   Evidence: PMID 10677481, 16721829, 17126822, 235695, 24055, 6116153, 6116159, 6116163, 6138355, 7732023, 9099716

31. biotin-carboxyl-carrier-protein:carbon-dioxide ligase (ADP-forming), EC 6.3.4.14
   apoC-lys_btn + ATP + HCO3- → ADP + carboxybiotin-carboxyl-carrier + H+ + Pi  (cytosol)
   Genes: ACACA

32. carboxybiotin-carboxyl-carrier-protein:acetyl-CoA carboxytransferase, EC 6.4.1.2
   acetyl-CoA + carboxybiotin-carboxyl-carrier → apoC-lys_btn + malonyl-CoA  (cytosol)
   Genes: ACACA

Genes: OXSM, FASN, PECR, MECR, ACACB, ACACA

Subsystem: Fatty acid biosynthesis (even-chain)